A KEGG organism pathway
Organism: Eublepharis macularius (Leopard gecko) (Eukaryotes > Animals > Reptiles > Squamata) (part 1 of 3)
Projected from a reference pathway through KEGG orthologs, so not all of it need apply to this organism.

Reaction sequence 1:
1. Glycine <=> 5-Aminolevulinate. Succinyl-CoA + Glycine <=> 5-Aminolevulinate + CoA + CO2 (R00830, EC 2.3.1.37). Catalysed by 5-aminolevulinate synthase: ALAS1 (129327292), ALAS2 (129346024).
2. 5-Aminolevulinate <=> Porphobilinogen. 2 5-Aminolevulinate <=> Porphobilinogen + 2 H2O (R00036, EC 4.2.1.24). Catalysed by porphobilinogen synthase: ALAD (129342592).
3. Porphobilinogen <=> Hydroxymethylbilane. 4 Porphobilinogen + H2O <=> Hydroxymethylbilane + 4 Ammonia (R00084, EC 2.5.1.61). Catalysed by hydroxymethylbilane synthase: HMBS (129342135).
4. Hydroxymethylbilane <=> Uroporphyrinogen III. Hydroxymethylbilane <=> Uroporphyrinogen III + H2O (R03165, EC 4.2.1.75). Catalysed by uroporphyrinogen-III synthase: UROS (129332110).
5. Uroporphyrinogen III <=> Coproporphyrinogen III. Uroporphyrinogen III <=> Coproporphyrinogen III + 4 CO2 (R03197, EC 4.1.1.37). Catalysed by uroporphyrinogen decarboxylase: UROD (129331291).
6. Coproporphyrinogen III <=> Protoporphyrinogen IX. Coproporphyrinogen III + Oxygen <=> Protoporphyrinogen IX + 2 CO2 + 2 H2O (R03220, EC 1.3.3.3). Catalysed by coproporphyrinogen III oxidase: CPOX (129326553).
7. Protoporphyrinogen IX <=> Protoporphyrin. Protoporphyrinogen IX + 3 Oxygen <=> Protoporphyrin + 3 Hydrogen peroxide (R03222, EC 1.3.3.4). Catalysed by protoporphyrinogen/coproporphyrinogen III oxidase: PPOX (129329627).
8. Protoporphyrin <=> Heme. Protoporphyrin + Fe2+ <=> Heme + 2 H+ (R00310, EC 4.98.1.1). Catalysed by protoporphyrin/coproporphyrin ferrochelatase: FECH (129334837).

Reaction sequence 2:
1. Acetyl-CoA <=> Acetoacetyl-CoA. 2 Acetyl-CoA <=> CoA + Acetoacetyl-CoA (R00238, EC 2.3.1.16, 2.3.1.9). Catalysed by acetyl-CoA C-acetyltransferase: ACAT2 (129323570), ACAT1 (129325535); acetyl-CoA acyltransferase 2: ACAA2 (129334603); acetyl-CoA acyltransferase: HADHB (129336055); acetyl-CoA acyltransferase 1: ACAA1 (129337588).
2. Acetoacetyl-CoA + Acetyl-CoA <=> (S)-3-Hydroxy-3-methylglutaryl-CoA. (S)-3-Hydroxy-3-methylglutaryl-CoA + CoA <=> Acetyl-CoA + H2O + Acetoacetyl-CoA (R01978, EC 2.3.3.10). Catalysed by hydroxymethylglutaryl-CoA synthase: HMGCS2 (129331149), HMGCS1 (129334596).
3. (S)-3-Hydroxy-3-methylglutaryl-CoA <=> (R)-Mevalonate. (R)-Mevalonate + CoA + 2 NADP+ <=> (S)-3-Hydroxy-3-methylglutaryl-CoA + 2 NADPH + 2 H+ (R02082, EC 1.1.1.34). Catalysed by hydroxymethylglutaryl-CoA reductase (NADPH): HMGCR (129334716).
4. (R)-Mevalonate <=> (R)-5-Phosphomevalonate. ATP + (R)-Mevalonate <=> ADP + (R)-5-Phosphomevalonate (R02245, EC 2.7.1.36). Catalysed by mevalonate kinase: MVK (129340890).
5. (R)-5-Phosphomevalonate <=> (R)-5-Diphosphomevalonate. ATP + (R)-5-Phosphomevalonate <=> ADP + (R)-5-Diphosphomevalonate (R03245, EC 2.7.4.2). Catalysed by phosphomevalonate kinase: PMVK (129330477).
6. (R)-5-Diphosphomevalonate <=> Isopentenyl diphosphate. ATP + (R)-5-Diphosphomevalonate <=> ADP + Orthophosphate + Isopentenyl diphosphate + CO2 (R01121, EC 4.1.1.33). Catalysed by diphosphomevalonate decarboxylase: MVD (129343798).
7. Isopentenyl diphosphate <=> Dimethylallyl diphosphate (R01123, EC 5.3.3.2). Catalysed by isopentenyl-diphosphate Delta-isomerase: IDI1 (129338050).

Reaction sequence 3:
1. Dimethylallyl diphosphate + Isopentenyl diphosphate <=> Geranyl diphosphate. Dimethylallyl diphosphate + Isopentenyl diphosphate <=> Diphosphate + Geranyl diphosphate (R01658, EC 2.5.1.1). Catalysed by farnesyl diphosphate synthase: 129339582, 129339620; geranylgeranyl diphosphate synthase, type III: GGPS1 (129332020).
2. Geranyl diphosphate + Isopentenyl diphosphate <=> trans,trans-Farnesyl diphosphate. Geranyl diphosphate + Isopentenyl diphosphate <=> Diphosphate + trans,trans-Farnesyl diphosphate (R02003, EC 2.5.1.10). Catalysed by farnesyl diphosphate synthase: 129339582, 129339620; geranylgeranyl diphosphate synthase, type III: GGPS1.
3. trans,trans-Farnesyl diphosphate + Isopentenyl diphosphate <=> Geranylgeranyl diphosphate. trans,trans-Farnesyl diphosphate + Isopentenyl diphosphate <=> Diphosphate + Geranylgeranyl diphosphate (R02061, EC 2.5.1.29). Catalysed by geranylgeranyl diphosphate synthase, type III: GGPS1.

Reaction sequence 4 (genes listed for only part of it):
1. trans,trans-Farnesyl diphosphate <=> Presqualene diphosphate. 2 trans,trans-Farnesyl diphosphate <=> Diphosphate + Presqualene diphosphate (R00702, EC 2.5.1.21). Catalysed by farnesyl-diphosphate farnesyltransferase: 129329622, 129329927, 129330729, 129335438.
2. Presqualene diphosphate <=> Squalene. Presqualene diphosphate + NADPH + H+ <=> Diphosphate + Squalene + NADP+ (R02872, EC 2.5.1.21). Catalysed by farnesyl-diphosphate farnesyltransferase: 129329622, 129329927, 129330729, 129335438.
3. Squalene <=> (S)-2,3-Epoxysqualene. Squalene + Oxygen + [Reduced NADPH---hemoprotein reductase] <=> (S)-2,3-Epoxysqualene + [Oxidized NADPH---hemoprotein reductase] + H2O (R02874, EC 1.14.14.17). Catalysed by squalene monooxygenase: SQLE (129333239).
4. (S)-2,3-Epoxysqualene <=> Lanosterol (R03199, EC 5.4.99.7). Catalysed by lanosterol synthase: LSS (129329110).
5. Lanosterol <=> 4,4-Dimethyl-5alpha-cholesta-8,14,24-trien-3beta-ol. Lanosterol + 3 [Reduced NADPH---hemoprotein reductase] + 3 Oxygen <=> 4,4-Dimethyl-5alpha-cholesta-8,14,24-trien-3beta-ol + Formate + 3 [Oxidized NADPH---hemoprotein reductase] + 4 H2O (R05640, EC 1.14.14.154). Catalysed by sterol 14alpha-demethylase: 129337977.
6. 4,4-Dimethyl-5alpha-cholesta-8,14,24-trien-3beta-ol <=> 14-Demethyllanosterol. 14-Demethyllanosterol + NADP+ <=> 4,4-Dimethyl-5alpha-cholesta-8,14,24-trien-3beta-ol + NADPH + H+ (R05639, EC 1.3.1.70). Catalysed by Delta14-sterol reductase: TM7SF2 (129337401); Delta14-sterol reductase (lamin-B receptor): LBR (129329955).
7. 14-Demethyllanosterol <=> 4alpha-Methylzymosterol-4-carboxylate. 14-Demethyllanosterol + 6 Ferrocytochrome b5 + 3 Oxygen + 6 H+ <=> 4alpha-Methylzymosterol-4-carboxylate + 6 Ferricytochrome b5 + 4 H2O (R07509, EC 1.14.18.9). Catalysed by methylsterol monooxygenase: MSMO1 (129337109).
8. 4alpha-Methylzymosterol-4-carboxylate <=> 3-Keto-4-methylzymosterol. 4alpha-Methylzymosterol-4-carboxylate + NADP+ <=> 3-Keto-4-methylzymosterol + NADPH + H+ + CO2 (R07494, EC 1.1.1.170). Catalysed by sterol-4alpha-carboxylate 3-dehydrogenase (decarboxylating): NSDHL (129341476).
9. 3-Keto-4-methylzymosterol <=> 4alpha-Methylzymosterol. 3-Keto-4-methylzymosterol + NADPH + H+ <=> 4alpha-Methylzymosterol + NADP+ (R07495, EC 1.1.1.270). Catalysed by 17beta-estradiol 17-dehydrogenase / 3beta-hydroxysteroid 3-dehydrogenase: HSD17B7 (129331384).
10. 4alpha-Methylzymosterol <=> 4alpha-Carboxy-5alpha-cholesta-8,24-dien-3beta-ol. 4alpha-Methylzymosterol + 6 Ferrocytochrome b5 + 3 Oxygen + 6 H+ <=> 4alpha-Carboxy-5alpha-cholesta-8,24-dien-3beta-ol + 6 Ferricytochrome b5 + 4 H2O (R12403, EC 1.14.18.9). Catalysed by methylsterol monooxygenase: MSMO1.
11. 4alpha-Carboxy-5alpha-cholesta-8,24-dien-3beta-ol <=> Zymosterone. 4alpha-Carboxy-5alpha-cholesta-8,24-dien-3beta-ol + NADP+ <=> Zymosterone + NADPH + H+ + CO2 (R12404, EC 1.1.1.170). Catalysed by sterol-4alpha-carboxylate 3-dehydrogenase (decarboxylating): NSDHL.
12. Zymosterone <=> Zymosterol. Zymosterone + NADPH + H+ <=> Zymosterol + NADP+ (R12405, EC 1.1.1.270). Catalysed by 17beta-estradiol 17-dehydrogenase / 3beta-hydroxysteroid 3-dehydrogenase: HSD17B7.
13. Zymosterol <=> Fecosterol. Reaction R04427. No gene is listed for this step.
14. Fecosterol => Episterol. Reaction R07497. No gene is listed for this step.
15. Episterol <=> 5-Dehydroepisterol. Episterol + 2 Ferrocytochrome b5 + Oxygen + 2 H+ <=> 5-Dehydroepisterol + 2 Ferricytochrome b5 + 2 H2O (R07491, EC 1.14.19.20). Catalysed by Delta7-sterol 5-desaturase: SC5D (129342448).
16. 5-Dehydroepisterol <=> Ergosta-5,7,22,24(28)-tetraen-3beta-ol. Reaction R07506. No gene is listed for this step.
17. Ergosta-5,7,22,24(28)-tetraen-3beta-ol <=> Ergosterol. Reaction R05641. No gene is listed for this step.
18. Ergosterol => Vitamin D2. Ergosterol + hn <=> Vitamin D2 (R03677). Non-enzymatic.

Reaction sequence 5 (genes listed for only part of it):
1. D-Ribulose 1,5-bisphosphate <=> 2-Phosphoglycolate + 3-Phospho-D-glycerate. Reaction R03140. No gene is listed for this step.
2. 2-Phosphoglycolate <=> Glycolate. 2-Phosphoglycolate + H2O <=> Glycolate + Orthophosphate (R01334, EC 3.1.3.18). Catalysed by phosphoglycolate phosphatase: PGP (129340095).
3. Glycolate + Oxygen <=> Glyoxylate + Hydrogen peroxide (R00475, EC 1.1.3.15). Catalysed by (S)-2-hydroxy-acid oxidase: HAO1 (129344039), HAO2 (129345398).
4. Hydrogen peroxide <=> Oxygen. 2 Hydrogen peroxide <=> Oxygen + 2 H2O (R00009, EC 1.11.1.6). Catalysed by catalase: CAT (129324248).
5. From the product of step 3: Glyoxylate + L-Glutamate <=> 2-Oxoglutarate + Glycine. Glycine + 2-Oxoglutarate <=> Glyoxylate + L-Glutamate (R00372, EC 2.6.1.44). Catalysed by alanine-glyoxylate transaminase / (R)-3-amino-2-methylpropionate-pyruvate transaminase: AGXT2 (129334440); alanine-glyoxylate transaminase / serine-glyoxylate transaminase / serine-pyruvate transaminase: AGXT (129332413).
* Alternative to step 5: Glyoxylate => Glycine. L-Alanine + Glyoxylate <=> Pyruvate + Glycine (R00369, EC 2.6.1.44). Catalysed by alanine-glyoxylate transaminase / (R)-3-amino-2-methylpropionate-pyruvate transaminase: AGXT2; alanine-glyoxylate transaminase / serine-glyoxylate transaminase / serine-pyruvate transaminase: AGXT.
6. Glycine <=> L-Serine. 5,10-Methylenetetrahydrofolate + Glycine + H2O <=> Tetrahydrofolate + L-Serine (R00945, EC 2.1.2.1). Catalysed by glycine hydroxymethyltransferase: SHMT1 (129340660), SHMT2 (129346367).
7. L-Serine + Glyoxylate <=> Hydroxypyruvate + Glycine (R00588, EC 2.6.1.45). Catalysed by alanine-glyoxylate transaminase / serine-glyoxylate transaminase / serine-pyruvate transaminase: AGXT.
8. Hydroxypyruvate <=> D-Glycerate. D-Glycerate + NAD+ <=> Hydroxypyruvate + NADH + H+ (R01388, EC 1.1.1.81). Catalysed by glyoxylate/hydroxypyruvate reductase: GRHPR (129334264). Alternatively: D-Glycerate + NADP+ <=> Hydroxypyruvate + NADPH + H+ (R01392, EC 1.1.1.79, 1.1.1.81). Catalysed by glyoxylate/hydroxypyruvate reductase: GRHPR.
9. D-Glycerate <=> 3-Phospho-D-glycerate. Reaction R01514. No gene is listed for this step.
10. From the product of step 7: Glycine <=> Ammonia. Glycine + Tetrahydrofolate + NAD+ <=> 5,10-Methylenetetrahydrofolate + Ammonia + CO2 + NADH + H+ (R01221, EC 1.4.1.27). Catalysed by glycine cleavage system P protein (glycine dehydrogenase): GLDC (129334485); dihydrolipoyl dehydrogenase: DLD (129336106); glycine cleavage system T protein (aminomethyltransferase): AMT (129328831); glycine cleavage system H protein: GCSH (129344010).

Reaction sequence 6 (genes listed for only part of it):
1. Ammonia <=> L-Glutamine. ATP + L-Glutamate + Ammonia <=> ADP + Orthophosphate + L-Glutamine (R00253, EC 6.3.1.2). Catalysed by glutamine synthetase: GLUL (129329988), 129342658.
2. L-Glutamine <=> Carbamoyl phosphate. 2 ATP + L-Glutamine + HCO3- + H2O <=> 2 ADP + Orthophosphate + L-Glutamate + Carbamoyl phosphate (R00575, EC 6.3.5.5). Catalysed by carbamoyl-phosphate synthase / aspartate carbamoyltransferase / dihydroorotase: CAD (129336255).
3. Carbamoyl phosphate <=> L-Citrulline. Carbamoyl phosphate + L-Ornithine <=> Orthophosphate + L-Citrulline (R01398, EC 2.1.3.3). Catalysed by ornithine carbamoyltransferase: OTC (129325793).
4. L-Citrulline <=> N-(L-Arginino)succinate. ATP + L-Citrulline + L-Aspartate <=> AMP + Diphosphate + N-(L-Arginino)succinate (R01954, EC 6.3.4.5). Catalysed by argininosuccinate synthase: ASS1 (129342120).
5. N-(L-Arginino)succinate <=> L-Arginine. N-(L-Arginino)succinate <=> Fumarate + L-Arginine (R01086, EC 4.3.2.1). Catalysed by argininosuccinate lyase: ASL (129344720).
6. L-Arginine <=> CO2 + Ammonia. Reaction R13308. No gene is listed for this step.

Reaction sequence 7 (genes listed for only part of it):
1. Acetyl-CoA + Oxaloacetate <=> Citrate. Citrate + CoA <=> Acetyl-CoA + H2O + Oxaloacetate (R00351, EC 2.3.3.1). Catalysed by citrate synthase: CS (129327444).
2. Citrate <=> cis-Aconitate. Citrate <=> cis-Aconitate + H2O (R01325, EC 4.2.1.3). Catalysed by aconitate hydratase: ACO1 (129334782), ACO2 (129335691).
3. cis-Aconitate <=> Isocitrate. Isocitrate <=> cis-Aconitate + H2O (R01900, EC 4.2.1.3). Catalysed by aconitate hydratase: ACO1, ACO2.
4. Isocitrate <=> Glyoxylate. Reaction R00479. No gene is listed for this step.
5. Acetyl-CoA + Glyoxylate => (S)-Malate. Reaction R00472 or R00473 then R10612. No gene is listed for this step.
6. (S)-Malate <=> Oxaloacetate. (S)-Malate + NAD+ <=> Oxaloacetate + NADH + H+ (R00342, EC 1.1.1.37). Catalysed by malate dehydrogenase: MDH1 (129337274); malate dehydrogenase: MDH2 (129345078).

Further reactions:
* Obtusifoliol <=> 4alpha-Methyl-5alpha-ergosta-8,14,24(28)-trien-3beta-ol. Obtusifoliol + 3 [Reduced NADPH---hemoprotein reductase] + 3 Oxygen <=> 4alpha-Methyl-5alpha-ergosta-8,14,24(28)-trien-3beta-ol + Formate + 3 [Oxidized NADPH---hemoprotein reductase] + 4 H2O (R05731, EC 1.14.14.154). Catalysed by sterol 14alpha-demethylase: 129337977.
* 4alpha-Methyl-5alpha-ergosta-8,14,24(28)-trien-3beta-ol <=> 4alpha-Methylfecosterol. 4alpha-Methyl-5alpha-ergosta-8,14,24(28)-trien-3beta-ol + NADPH + H+ <=> 4alpha-Methylfecosterol + NADP+ (R07483, EC 1.3.1.70). Catalysed by Delta14-sterol reductase: TM7SF2.
* 4alpha-Methylfecosterol <=> 24-Methylenelophenol (R07484, EC 5.3.3.5). Catalysed by cholestenol Delta-isomerase: EBP (129346236).
* Delta7-Avenasterol <=> 5-Dehydroavenasterol. Delta7-Avenasterol + 2 Ferrocytochrome b5 + Oxygen + 2 H+ <=> 5-Dehydroavenasterol + 2 Ferricytochrome b5 + 2 H2O (R07486, EC 1.14.19.20). Catalysed by Delta7-sterol 5-desaturase: SC5D.
* 5-Dehydroavenasterol <=> Isofucosterol (R07487, EC 1.3.1.21). Catalysed by 7-dehydrocholesterol reductase: DHCR7 (129324208).
* Isofucosterol <=> beta-Sitosterol. Isofucosterol + NADPH + H+ <=> beta-Sitosterol + NADP+ (R07488, EC 1.3.1.-). Catalysed by Delta24-sterol reductase: DHCR24 (129329765).
* 5-Dehydroepisterol <=> 24-Methylenecholesterol (R07492, EC 1.3.1.21). Catalysed by 7-dehydrocholesterol reductase: DHCR7.
* 24-Methylenecholesterol <=> Campesterol. 24-Methylenecholesterol + NADPH + H+ <=> Campesterol + NADP+ (R07493, EC 1.3.1.-). Catalysed by Delta24-sterol reductase: DHCR24.
* OPC8-CoA <=> trans-2-Enoyl-OPC8-CoA. OPC8-CoA + FAD <=> trans-2-Enoyl-OPC8-CoA + FADH2 (R07888, EC 1.3.3.6). Catalysed by acyl-CoA oxidase: ACOX1 (129327559), ACOX3 (129343296).
* 3-Oxo-OPC8-CoA <=> OPC6-CoA. OPC6-CoA + Acetyl-CoA <=> CoA + 3-Oxo-OPC8-CoA (R07891, EC 2.3.1.16). Catalysed by acetyl-CoA acyltransferase 1: ACAA1.
* OPC6-CoA <=> trans-2-Enoyl-OPC6-CoA. OPC6-CoA + FAD <=> trans-2-Enoyl-OPC6-CoA + FADH2 (R07892, EC 1.3.3.6). Catalysed by acyl-CoA oxidase: ACOX1, ACOX3.
* 3-Oxo-OPC6-CoA <=> OPC4-CoA. OPC4-CoA + Acetyl-CoA <=> CoA + 3-Oxo-OPC6-CoA (R07895, EC 2.3.1.16). Catalysed by acetyl-CoA acyltransferase 1: ACAA1.
* OPC4-CoA <=> trans-2-Enoyl-OPC4-CoA. OPC4-CoA + FAD <=> trans-2-Enoyl-OPC4-CoA + FADH2 (R07896, EC 1.3.3.6). Catalysed by acyl-CoA oxidase: ACOX1, ACOX3.
* 3-Oxo-OPC4-CoA <=> (+)-7-Isojasmonic acid CoA. (+)-7-Isojasmonic acid CoA + Acetyl-CoA <=> CoA + 3-Oxo-OPC4-CoA (R07899, EC 2.3.1.16). Catalysed by acetyl-CoA acyltransferase 1: ACAA1.
* Isopentenyl phosphate <=> Isopentenyl diphosphate. ATP + Isopentenyl phosphate <=> ADP + Isopentenyl diphosphate (R10093, EC 2.7.4.26). Catalysed by isopentenyl phosphate kinase: 129329603.
* 3-Methyl-2-oxobutanoic acid <=> L-Valine. L-Valine + 2-Oxoglutarate <=> 3-Methyl-2-oxobutanoic acid + L-Glutamate (R01214, EC 2.6.1.42). Catalysed by branched-chain amino acid aminotransferase: BCAT1 (129336214), 129338558.
* (S)-3-Methyl-2-oxopentanoic acid <=> L-Isoleucine. L-Isoleucine + 2-Oxoglutarate <=> (S)-3-Methyl-2-oxopentanoic acid + L-Glutamate (R02199, EC 2.6.1.42). Catalysed by branched-chain amino acid aminotransferase: BCAT1, 129338558.
* L-Glutamate <=> L-Glutamyl-tRNA(Glu). tRNA(Glu) + L-Glutamate + ATP <=> L-Glutamyl-tRNA(Glu) + Diphosphate + AMP (R05578, EC 6.1.1.17). Catalysed by glutamyl-tRNA synthetase: EARS2 (129338933); bifunctional glutamyl/prolyl-tRNA synthetase: EPRS1 (129330604).
* Riboflavin <=> FMN. ATP + Riboflavin <=> ADP + FMN (R00549, EC 2.7.1.26). Catalysed by riboflavin kinase: RFK (129334995).
* FMN <=> FAD. ATP + FMN <=> Diphosphate + FAD (R00161, EC 2.7.7.2). Catalysed by FAD synthetase: FLAD1 (129328761).
* 4-Hydroxybenzoate + all-trans-Polyprenyl diphosphate <=> 4-Hydroxy-3-polyprenylbenzoate. all-trans-Polyprenyl diphosphate + 4-Hydroxybenzoate <=> 4-Hydroxy-3-polyprenylbenzoate + Diphosphate (R05000, EC 2.5.1.39). Catalysed by 4-hydroxybenzoate polyprenyltransferase: COQ2 (129336789).
* 2-Methoxy-6-all-trans-polyprenyl-1,4-benzoquinol <=> 5-Methoxy-2-methyl-3-(all-trans-polyprenyl)benzene-1,4-diol. S-Adenosyl-L-methionine + 2-Methoxy-6-all-trans-polyprenyl-1,4-benzoquinol <=> S-Adenosyl-L-homocysteine + 5-Methoxy-2-methyl-3-(all-trans-polyprenyl)benzene-1,4-diol (R09737, EC 2.1.1.201). Catalysed by 2-methoxy-6-polyprenyl-1,4-benzoquinol methylase: COQ5 (129340883).
* 5-Methoxy-2-methyl-3-(all-trans-polyprenyl)benzene-1,4-diol <=> 3-Demethylubiquinol. 5-Methoxy-2-methyl-3-(all-trans-polyprenyl)benzene-1,4-diol + Reduced acceptor + Oxygen <=> 3-Demethylubiquinol + Acceptor + H2O (R12067, EC 1.14.99.60). Catalysed by 3-demethoxyubiquinol 3-hydroxylase: COQ7 (129338805).
* D-Fructose 6-phosphate <=> D-Mannose 6-phosphate. D-Mannose 6-phosphate <=> D-Fructose 6-phosphate (R00772, EC 5.3.1.8). Catalysed by mannose-6-phosphate isomerase: MPI (129345449).
* D-Mannose 6-phosphate <=> D-Mannose 1-phosphate (R01818, EC 5.4.2.8). Catalysed by phosphomannomutase: PMM1 (129336304), PMM2 (129340086).
* D-Mannose 1-phosphate <=> GDP-mannose. GTP + D-Mannose 1-phosphate <=> Diphosphate + GDP-mannose (R00885, EC 2.7.7.13). Catalysed by mannose-1-phosphate guanylyltransferase: GMPPA (129325203), GMPPB (129328832).
* L-Galactose <=> L-Galactono-1,4-lactone. L-Galactose + NAD+ <=> L-Galactono-1,4-lactone + NADH + H+ (R07675, EC 1.1.1.122). Catalysed by D-threo-aldose 1-dehydrogenase: 129339518.
* L-Methionine <=> S-Adenosyl-L-methionine. Orthophosphate + Diphosphate + S-Adenosyl-L-methionine <=> ATP + L-Methionine + H2O (R00177, EC 2.5.1.6). Catalysed by S-adenosylmethionine synthetase: MAT2B (129328915), MAT1A (129331868), 129342380.
* L-Tryptophan <=> Tryptamine. L-Tryptophan <=> Tryptamine + CO2 (R00685, EC 4.1.1.105, 4.1.1.28). Catalysed by aromatic-L-amino-acid/L-tryptophan decarboxylase: DDC (129337621).
* Amylose <=> Starch (R02110, EC 2.4.1.18). Catalysed by 1,4-alpha-glucan branching enzyme: GBE1 (129325711).
* L-Aspartate <=> beta-Alanine. L-Aspartate <=> beta-Alanine + CO2 (R00489, EC 4.1.1.11, 4.1.1.15). Catalysed by glutamate decarboxylase: GAD1 (129324167), 129333191, GAD2 (129337584); sulfinoalanine decarboxylase / aspartate 1-decarboxylase: GADL1 (129337747), CSAD (129346344).
* dTDP-glucose <=> dTDP-4-oxo-6-deoxy-D-glucose. dTDP-glucose <=> dTDP-4-oxo-6-deoxy-D-glucose + H2O (R06513, EC 4.2.1.46). Catalysed by dTDP-glucose 4,6-dehydratase: TGDS (129325971).
* Phenylpyruvate <=> L-Phenylalanine. L-Phenylalanine + 2-Oxoglutarate <=> Phenylpyruvate + L-Glutamate (R00694, EC 2.6.1.1, 2.6.1.5). Catalysed by tyrosine aminotransferase: TAT (129343946); aspartate aminotransferase, cytoplasmic: GOT1 (129332810), GOT1L1 (129342486); aspartate aminotransferase, mitochondrial: GOT2 (129343920).
* 24-Methylenecholesterol <=> 24-epi-Campesterol. 24-Methylenecholesterol + NADPH + H+ <=> 24-epi-Campesterol + NADP+ (R11096, EC 1.3.1.-). Catalysed by Delta24-sterol reductase: DHCR24.
* trans,trans-Farnesyl diphosphate <=> ditrans,polycis-Polyprenyl diphosphate. trans,trans-Farnesyl diphosphate + n Isopentenyl diphosphate <=> ditrans,polycis-Polyprenyl diphosphate + n Diphosphate (R05556, EC 2.5.1.87). Catalysed by ditrans,polycis-polyprenyl diphosphate synthase: DHDDS (129343463); dehydrodolichyl diphosphate syntase complex subunit NUS1: NUS1 (129342634).
* trans,trans-Farnesyl diphosphate <=> all-trans-Decaprenyl diphosphate. trans,trans-Farnesyl diphosphate + 7 Isopentenyl diphosphate <=> all-trans-Decaprenyl diphosphate + 7 Diphosphate (R09249, EC 2.5.1.91). Catalysed by decaprenyl-diphosphate synthase subunit 1: PDSS1 (129337443); decaprenyl-diphosphate synthase subunit 2: PDSS2 (129331039).
* trans,trans-Farnesyl diphosphate <=> S-Farnesyl protein. trans,trans-Farnesyl diphosphate + Protein-cysteine <=> S-Farnesyl protein + Diphosphate (R09844, EC 2.5.1.58). Catalysed by protein farnesyltransferase subunit beta: FNTB (129323974); protein farnesyltransferase/geranylgeranyltransferase type-1 subunit alpha: FNTA (129334257).
* S-Farnesyl protein <=> Protein C-terminal S-farnesyl-L-cysteine. S-Farnesyl protein + H2O <=> Protein C-terminal S-farnesyl-L-cysteine + Peptide (R09845, EC 3.4.24.84). Catalysed by STE24 endopeptidase: ZMPSTE24 (129343668); intramembrane prenyl-peptidase: RCE1 (129336790), 129337742.
* Protein C-terminal S-farnesyl-L-cysteine <=> Protein C-terminal S-farnesyl-L-cysteine methyl ester. S-Adenosyl-L-methionine + Protein C-terminal S-farnesyl-L-cysteine <=> S-Adenosyl-L-homocysteine + Protein C-terminal S-farnesyl-L-cysteine methyl ester (R04496, EC 2.1.1.100). Catalysed by protein-S-isoprenylcysteine O-methyltransferase: ICMT (129344628).
* Farnesylcysteine <=> 2-trans,6-trans-Farnesal. Farnesylcysteine + Oxygen + H2O <=> 2-trans,6-trans-Farnesal + L-Cysteine + Hydrogen peroxide (R09562, EC 1.8.3.5, 1.8.3.6). Catalysed by prenylcysteine oxidase / farnesylcysteine lyase: PCYOX1L (129328238), 129341887, PCYOX1 (129342089).
* Lanosterol <=> 4,4-Dimethyl-5alpha-cholesta-8,14,24-trien-3beta-ol. Lanosterol + 6 Reduced ferredoxin + 6 H+ + 3 Oxygen <=> 4,4-Dimethyl-5alpha-cholesta-8,14,24-trien-3beta-ol + Formate + 6 Oxidized ferredoxin + 4 H2O (R12323, EC 1.14.15.36). Catalysed by sterol 14alpha-demethylase: 129337977.
* Zymosterol <=> 5alpha-Cholest-8-en-3beta-ol. Zymosterol + NADPH + H+ <=> 5alpha-Cholest-8-en-3beta-ol + NADP+ (R07498, EC 1.3.1.72). Catalysed by Delta24-sterol reductase: DHCR24.
* Acyl-carrier protein + Malonyl-CoA <=> Malonyl-[acyl-carrier protein]. Malonyl-CoA + Acyl-carrier protein <=> CoA + Malonyl-[acyl-carrier protein] (R01626, EC 2.3.1.39). Catalysed by [acyl-carrier-protein] S-malonyltransferase: MCAT (129344242).
* Acetyl-CoA + Oxaloacetate <=> Citrate. ATP + Citrate + CoA <=> ADP + Orthophosphate + Acetyl-CoA + Oxaloacetate (R00352, EC 2.3.3.8). Catalysed by ATP citrate (pro-S)-lyase: ACLY (129338517).
* Acetyl-CoA <=> Malonyl-CoA. ATP + Acetyl-CoA + HCO3- <=> ADP + Orthophosphate + Malonyl-CoA (R00742, EC 6.4.1.2). Catalysed by acetyl-CoA carboxylase / biotin carboxylase 2: ACACB (129341574); acetyl-CoA carboxylase / biotin carboxylase 1: ACACA (129345034).
* Acetaldehyde <=> Acetate. Acetaldehyde + NAD+ + H2O <=> Acetate + NADH + H+ (R00710, EC 1.2.1.3). Catalysed by aldehyde dehydrogenase (NAD+): ALDH16A1 (129338381), ALDH2 (129341103), ALDH3A2 (129344777); aldehyde dehydrogenase family 9 member A1: 129324783, 129324901, 129330169; aldehyde dehydrogenase family 7 member A1: ALDH7A1 (129334560).
* Acetate <=> Acetyl-CoA. ATP + Acetate + CoA <=> AMP + Diphosphate + Acetyl-CoA (R00235, EC 6.2.1.1). Catalysed by acetyl-CoA synthetase: 129323761, ACSS2 (129329645), ACSS1 (129342097).
* Propanoyl-CoA + Acetyl-CoA <=> 2-Methylacetoacetyl-CoA. Propanoyl-CoA + Acetyl-CoA <=> CoA + 2-Methylacetoacetyl-CoA (R00927, EC 2.3.1.16). Catalysed by acetyl-CoA acyltransferase 2: ACAA2; acetyl-CoA acyltransferase: HADHB; acetyl-CoA acyltransferase 1: ACAA1.
* cis-beta-D-Glucosyl-2-hydroxycinnamate <=> cis-2-Hydroxycinnamate. cis-beta-D-Glucosyl-2-hydroxycinnamate + H2O <=> cis-2-Hydroxycinnamate + D-Glucose (R04998, EC 3.2.1.21). Catalysed by beta-glucosidase: 129343576; beta-glucosidase: 129343294.
* Acetaldehyde <=> Acetate. Acetaldehyde + NADP+ + H2O <=> Acetate + NADPH + H+ (R00711, EC 1.2.1.5). Catalysed by aldehyde dehydrogenase (NAD(P)+): 129323545, 129323546, 129324255, 129324380.
* Very-long-chain acyl-CoA + Malonyl-CoA <=> Very-long-chain 3-oxoacyl-CoA. Very-long-chain acyl-CoA + Malonyl-CoA <=> Very-long-chain 3-oxoacyl-CoA + CO2 + CoA (R10825, EC 2.3.1.199). Catalysed by elongation of very long chain fatty acids protein 6: ELOVL6 (129336428); elongation of very long chain fatty acids protein 2: ELOVL2 (129334065); elongation of very long chain fatty acids protein 5: ELOVL5 (129337527); elongation of very long chain fatty acids protein 1: ELOVL1 (129329597); elongation of very long chain fatty acids protein 4: ELOVL4 (129331653); elongation of very long chain fatty acids protein 7: ELOVL7 (129334553).
* Malonyl-CoA <=> Dodecanoyl-[acyl-carrier protein]. Malonyl-CoA + Acetyl-CoA <=> Dodecanoyl-[acyl-carrier protein] (R11671). Catalysed by [acyl-carrier-protein] S-malonyltransferase: MCAT.
* 4-Hydroxybenzoate + all-trans-Nonaprenyl diphosphate <=> 3-Nonaprenyl-4-hydroxybenzoate. all-trans-Nonaprenyl diphosphate + 4-Hydroxybenzoate <=> Diphosphate + 3-Nonaprenyl-4-hydroxybenzoate (R07273, EC 2.5.1.39). Catalysed by 4-hydroxybenzoate polyprenyltransferase: COQ2.
* (9Z,12Z,15Z)-Octadecatrienoic acid <=> Stearidonic acid. (9Z,12Z,15Z)-Octadecatrienoic acid + Reduced acceptor + Oxygen <=> Stearidonic acid + Acceptor + 2 H2O (R07861, EC 1.14.19.-). Catalysed by acyl-CoA 6-desaturase (Delta-6 desaturase): 129324106.
* L-Aspartate <=> Oxaloacetate. L-Aspartate + 2-Oxoglutarate <=> Oxaloacetate + L-Glutamate (R00355, EC 2.6.1.1). Catalysed by aspartate aminotransferase, cytoplasmic: GOT1, GOT1L1; aspartate aminotransferase, mitochondrial: GOT2.
* Pyruvate <=> Phosphoenolpyruvate. ATP + Pyruvate <=> ADP + Phosphoenolpyruvate (R00200, EC 2.7.1.40). Catalysed by pyruvate kinase: PKM (129345191); pyruvate kinase isozymes R/L: PKLR (129339682).

The pathway described above: Biosynthesis of secondary metabolites - Eublepharis macularius (Leopard gecko)
KEGG pathway emc01110
Class: Pathway map
